Transport, Inner Membrane in an organism or community that the file does not name (part 1 of 2)
Subsystem of SRR9274702.asm1 (Gibbons-Lab/2021_microbiome_course_data), a genome-scale metabolic model of an organism or community that the file does not name. It holds 209 reactions and 97 genes.
The model file names no subsystems; reactions are grouped by the subsystem or pathway that their identifiers have in BiGG, VMH, KEGG or MetaCyc, so a group may be only a fragment of its pathway.

- 1,2-Diacyl-sn-glycerol (ditetradecanoyl, n-C14:0) [periplasm] -> 1,2-Diacyl-sn-glycerol (ditetradecanoyl, n-C14:0) [cytosol]. 1,2 diacylglycerol transport via flipping (periplasm to cytoplasm, n-C14:0), no gene assigned.
- 1,2-Diacyl-sn-glycerol (ditetradec-7-enoyl, n-C14:1) [periplasm] -> 1,2-Diacyl-sn-glycerol (ditetradec-7-enoyl, n-C14:1) [cytosol]. 1,2 diacylglycerol transport via flipping (periplasm to cytoplasm, n-C14:1), no gene assigned.
- 1,2-Diacyl-sn-glycerol (dihexadecanoyl, n-C16:0) [periplasm] -> 1,2-Diacyl-sn-glycerol (dihexadecanoyl, n-C16:0) [cytosol]. 1,2 diacylglycerol transport via flipping (periplasm to cytoplasm, n-C16:0), no gene assigned.
- 1,2-Diacyl-sn-glycerol (dihexadec-9-enoyl, n-C16:1) [periplasm] -> 1,2-Diacyl-sn-glycerol (dihexadec-9-enoyl, n-C16:1) [cytosol]. 1,2 diacylglycerol transport via flipping (periplasm to cytoplasm, n-C16:1), no gene assigned.
- 1,2-Diacyl-sn-glycerol (dioctadecanoyl, n-C18:0) [periplasm] -> 1,2-Diacyl-sn-glycerol (dioctadecanoyl, n-C18:0) [cytosol]. 1,2 diacylglycerol transport via flipping (periplasm to cytoplasm, n-C18:0), no gene assigned.
- 1,2-Diacyl-sn-glycerol (dioctadec-11-enoyl, n-C18:1) [periplasm] -> 1,2-Diacyl-sn-glycerol (dioctadec-11-enoyl, n-C18:1) [cytosol]. 1,2 diacylglycerol transport via flipping (periplasm to cytoplasm, n-C18:1), no gene assigned.
- 2,5-diketo-D-gluconate [periplasm] + H+ [periplasm] -> 2,5-diketo-D-gluconate [cytosol] + H+ [cytosol]. 2 5 diketo D gluconate transport via proton symport  reversible  periplasm, no gene assigned.
- 2-Acyl-sn-glycero-3-phosphoethanolamine (n-C12:0) [periplasm] -> 2-Acyl-sn-glycero-3-phosphoethanolamine (n-C12:0) [cytosol]. 2-Acyl-sn-glycero-3-phosphoethanolamine (n-C12:0) transporter via facilitated diffusion (periplasm), no gene assigned.
- 2-Acyl-sn-glycero-3-phosphoethanolamine (n-C14:0) [periplasm] -> 2-Acyl-sn-glycero-3-phosphoethanolamine (n-C14:0) [cytosol]. 2-Acyl-sn-glycero-3-phosphoethanolamine (n-C14:0) transporter via facilitated diffusion (periplasm), no gene assigned.
- 2-Acyl-sn-glycero-3-phosphoethanolamine (n-C14:1) [periplasm] -> 2-Acyl-sn-glycero-3-phosphoethanolamine (n-C14:1) [cytosol]. 2-Acyl-sn-glycero-3-phosphoethanolamine (n-C14:1) transporter via facilitated diffusion (periplasm), no gene assigned.
- 2-Acyl-sn-glycero-3-phosphoethanolamine (n-C16:0) [periplasm] -> 2-Acyl-sn-glycero-3-phosphoethanolamine (n-C16:0) [cytosol]. 2-Acyl-sn-glycero-3-phosphoethanolamine (n-C16:0) transporter via facilitated diffusion (periplasm), no gene assigned.
- 2-Acyl-sn-glycero-3-phosphoethanolamine (n-C16:1) [periplasm] -> 2-Acyl-sn-glycero-3-phosphoethanolamine (n-C16:1) [cytosol]. 2-Acyl-sn-glycero-3-phosphoethanolamine (n-C16:1) transporter via facilitated diffusion (periplasm), no gene assigned.
- 2-Acyl-sn-glycero-3-phosphoethanolamine (n-C18:0) [periplasm] -> 2-Acyl-sn-glycero-3-phosphoethanolamine (n-C18:0) [cytosol]. 2-Acyl-sn-glycero-3-phosphoethanolamine (n-C18:0) transporter via facilitated diffusion (periplasm), no gene assigned.
- 2-Acyl-sn-glycero-3-phosphoethanolamine (n-C18:1) [periplasm] -> 2-Acyl-sn-glycero-3-phosphoethanolamine (n-C18:1) [cytosol]. 2-Acyl-sn-glycero-3-phosphoethanolamine (n-C18:1) transporter via facilitated diffusion (periplasm), no gene assigned.
- 2-Acyl-sn-glycero-3-phosphoglycerol (n-C12:0) [periplasm] -> 2-Acyl-sn-glycero-3-phosphoglycerol (n-C12:0) [cytosol]. 2-Acyl-sn-glycero-3-phosphoglycerol (n-C12:0) transporter via facilitated diffusion (periplasm), no gene assigned.
- 2-Acyl-sn-glycero-3-phosphoglycerol (n-C14:0) [periplasm] -> 2-Acyl-sn-glycero-3-phosphoglycerol (n-C14:0) [cytosol]. 2-Acyl-sn-glycero-3-phosphoglycerol (n-C14:0) transporter via facilitated diffusion (periplasm), no gene assigned.
- 2-Acyl-sn-glycero-3-phosphoglycerol (n-C14:1) [periplasm] -> 2-Acyl-sn-glycero-3-phosphoglycerol (n-C14:1) [cytosol]. 2-Acyl-sn-glycero-3-phosphoglycerol (n-C14:1) transporter via facilitated diffusion (periplasm), no gene assigned.
- 2-Acyl-sn-glycero-3-phosphoglycerol (n-C16:0) [periplasm] -> 2-Acyl-sn-glycero-3-phosphoglycerol (n-C16:0) [cytosol]. 2-Acyl-sn-glycero-3-phosphoglycerol (n-C16:0) transporter via facilitated diffusion (periplasm), no gene assigned.
- 2-Acyl-sn-glycero-3-phosphoglycerol (n-C16:1) [periplasm] -> 2-Acyl-sn-glycero-3-phosphoglycerol (n-C16:1) [cytosol]. 2-Acyl-sn-glycero-3-phosphoglycerol (n-C16:1) transporter via facilitated diffusion (periplasm), no gene assigned.
- 2-Acyl-sn-glycero-3-phosphoglycerol (n-C18:0) [periplasm] -> 2-Acyl-sn-glycero-3-phosphoglycerol (n-C18:0) [cytosol]. 2-Acyl-sn-glycero-3-phosphoglycerol (n-C18:0) transporter via facilitated diffusion (periplasm), no gene assigned.
- 2-Acyl-sn-glycero-3-phosphoglycerol (n-C18:1) [periplasm] -> 2-Acyl-sn-glycero-3-phosphoglycerol (n-C18:1) [cytosol]. 2-Acyl-sn-glycero-3-phosphoglycerol (n-C18:1) transporter via facilitated diffusion (periplasm), no gene assigned.
- 2-Dehydro-D-gluconate [periplasm] + H+ [periplasm] -> 2-Dehydro-D-gluconate [cytosol] + H+ [cytosol]. 2 ketogluconate transporter, no gene assigned.
- 3-Oxoadipate [periplasm] + H+ [periplasm] -> 3-Oxoadipate [cytosol] + H+ [cytosol]. 3OXOADPt LPAREN pp RPAREN, encoded by k141_26_44.
- 4-Aminobutanoate [periplasm] + H+ [periplasm] -> 4-Aminobutanoate [cytosol] + H+ [cytosol]. 4-aminobutyrate transport in via proton symport (periplasm), encoded by k141_31_18.
- N-Acetyl-D-glucosamine [periplasm] + Phosphoenolpyruvate [cytosol] -> N-Acetyl-D-glucosamine 6-phosphate [cytosol] + Pyruvate [cytosol]. N-Acetyl-D-glucosamine transport via PEP:Pyr PTS  (periplasm), encoded by k141_28_70 or k141_47_103 or (k141_28_70 and k141_47_103).
- Adenine [periplasm] + H+ [periplasm] -> Adenine [cytosol] + H+ [cytosol]. Adenine transport via proton symport (reversible) (periplasm), encoded by k141_41_46 or k141_47_192.
- 2-Aminoethylphosphonate [periplasm] + ATP [cytosol] + H2O [cytosol] -> 2-Aminoethylphosphonate [cytosol] + ADP [cytosol] + H+ [cytosol] + Phosphate [cytosol]. AEP transport via ABC system periplasm, encoded by k141_26_95 or k141_68_9.
- 2-Oxoglutarate [periplasm] + H+ [periplasm] -> 2-Oxoglutarate [cytosol] + H+ [cytosol]. 2-oxoglutarate reversible transport via symport (periplasm), encoded by k141_26_44.
- D-Alanyl-D-alanine [periplasm] + ATP [cytosol] + H2O [cytosol] -> ADP [cytosol] + D-Alanyl-D-alanine [cytosol] + H+ [cytosol] + Phosphate [cytosol]. D-alanyl-D-alanine (DalaDala) transport via ABC system (periplasm), encoded by (k141_19_3 and k141_52_51 and k141_52_52) or (k141_52_51 and k141_52_52 and k141_65_155) or (k141_52_53 and k141_65_114 and k141_65_155) or (k141_19_3 and k141_52_51 and k141_52_52 and k141_65_155) or (k141_52_49 and k141_52_53 and k141_65_114 and k141_65_155) or (k141_52_52 and k141_65_113 and k141_65_114 and k141_65_155) or (k141_65_113 and k141_65_114 and k141_65_153 and k141_65_155) or (k141_65_113 and k141_65_114 and k141_65_116 and k141_65_153 and k141_65_155).
- Arbutin [periplasm] + Phosphoenolpyruvate [cytosol] -> Arbutin 6-phosphate [cytosol] + Pyruvate [cytosol]. Arbutin transport via PEP:Pyr PTS (periplasm), encoded by k141_28_70 or (k141_28_70 and k141_47_103).
- L-Arabinose [periplasm] + ATP [cytosol] + H2O [cytosol] -> ADP [cytosol] + L-Arabinose [cytosol] + H+ [cytosol] + Phosphate [cytosol]. L-arabinose transport via ABC system (periplasm) (EC 3.6.3.17), encoded by k141_26_64 or k141_47_42 or k141_47_45.
- L-Arabinose [periplasm] + H+ [periplasm] -> L-Arabinose [cytosol] + H+ [cytosol]. L-arabinose transport via proton symport (periplasm), encoded by k141_47_104.
- L-Arginine [periplasm] + ATP [cytosol] + H2O [cytosol] -> ADP [cytosol] + L-Arginine [cytosol] + H+ [cytosol] + Phosphate [cytosol]. L-arginine transport via ABC system (periplasm) (EC 3.6.3.21), encoded by k141_53_36 or (k141_26_105 and k141_52_34) or (k141_52_34 and k141_53_36) or (k141_26_105 and k141_26_54 and k141_53_87) or (k141_26_105 and k141_52_33 and k141_53_87) or (k141_26_106 and k141_26_51 and k141_26_53) or (k141_52_33 and k141_52_34 and k141_53_36).
- L-Arginine [periplasm] + H+ [periplasm] -> L-Arginine [cytosol] + H+ [cytosol]. L lysine transport in via proton symport  periplasm, encoded by k141_69_24.
- L-Asparagine [periplasm] + H+ [periplasm] -> L-Asparagine [cytosol] + H+ [cytosol]. L-asparagine reversible transport via proton symport (periplasm), encoded by k141_69_24.
- Arsenite [cytosol] + Sodium [periplasm] -> Arsenite [periplasm] + Sodium [cytosol]. Arsenite transporter via sodium antiport (periplasm), encoded by k141_70_51.
- L-Aspartate [periplasm] + ATP [cytosol] + H2O [cytosol] -> ADP [cytosol] + L-Aspartate [cytosol] + H+ [cytosol] + Phosphate [cytosol]. L-aspartate transport via ABC system (periplasm) (EC 3.6.3.21), encoded by (k141_26_51 and k141_26_53) or (k141_26_51 and k141_53_36) or (k141_26_106 and k141_26_51 and k141_26_53) or (k141_26_51 and k141_26_53 and k141_53_36).
- L-Aspartate [periplasm] + Succinate [cytosol] <-> L-Aspartate [cytosol] + Succinate [periplasm]. Succinate:aspartate antiporter (periplasm), encoded by k141_16_58.
- Fumarate [periplasm] + Succinate [cytosol] <-> Fumarate [cytosol] + Succinate [periplasm]. Succinate:fumarate antiporter (periplasm), encoded by k141_16_58.
- L-Malate [periplasm] + Succinate [cytosol] <-> L-Malate [cytosol] + Succinate [periplasm]. Succinate:malate antiporter (periplasm), encoded by k141_16_58.
- Beta-Alanine [periplasm] + H+ [periplasm] -> Beta-Alanine [cytosol] + H+ [cytosol]. Beta-alanine transport in via proton symport (periplasm), encoded by k141_31_18 or k141_50_16.
- ATP [cytosol] + H2O [cytosol] + Bicarbonate [periplasm] -> ADP [cytosol] + H+ [cytosol] + Bicarbonate [cytosol] + Phosphate [cytosol]. Bicarbonate transport via ABC system (periplasm), encoded by k141_41_51.
- Benzyl alcohol [periplasm] + H+ [periplasm] -> Benzyl alcohol [cytosol] + H+ [cytosol]. Benzyl alcohol transport in via proton symport (periplasm), no gene assigned.
- ATP [cytosol] + Calcium [periplasm] + H2O [cytosol] -> ADP [cytosol] + Calcium [cytosol] + H+ [cytosol] + Phosphate [cytosol]. Calcium transport via ABC system (periplasm) (EC 3.6.3.8), encoded by k141_30_7 or k141_65_107.
- 1,5-Diaminopentane [cytosol] + H+ [periplasm] + L-Lysine [periplasm] -> 1,5-Diaminopentane [periplasm] + H+ [cytosol] + L-Lysine [cytosol]. Lysine/Cadaverine antiporter (periplasm), no gene assigned.
- Cellobiose [extracellular space] + Phosphoenolpyruvate [cytosol] -> 6-Phospho-beta-D-glucosyl-(1,4)-D-glucose [cytosol] + Pyruvate [cytosol]. Cellobiose transport via PEPPyr PTS, encoded by k141_28_70 or (k141_28_70 and k141_47_103).
- ATP [cytosol] + Cys Gly [periplasm] + H2O [cytosol] -> ADP [cytosol] + Cys Gly [cytosol] + H+ [cytosol] + Phosphate [cytosol]. L-Cysteinylglycine (Cys-Gly) transport via ABC system (periplasm), encoded by (k141_52_53 and k141_65_114 and k141_65_155) or (k141_52_49 and k141_52_53 and k141_65_114 and k141_65_155) or (k141_52_52 and k141_65_113 and k141_65_114 and k141_65_155) or (k141_65_113 and k141_65_114 and k141_65_153 and k141_65_155) or (k141_65_113 and k141_65_114 and k141_65_116 and k141_65_153 and k141_65_155).
- N,N'-diacetylchitobiose [periplasm] + Phosphoenolpyruvate [cytosol] -> Diacetylchitobiose-6-phosphate [cytosol] + Pyruvate [cytosol]. Chitobiose transport via PEP:Pyr PTS (periplasm), encoded by k141_28_70.
- Citrate [periplasm] + H+ [periplasm] -> Citrate [cytosol] + H+ [cytosol]. Citrate proton symport periplasm, encoded by k141_26_44 or k141_55_60.
- Chloramphenicol [periplasm] -> Chloramphenicol [cytosol]. Chloramphenicol transport via diffusion  periplasm to cytosol, no gene assigned.
- CO2 [periplasm] <-> CO2 [cytosol]. CO2 transporter via diffusion (periplasm), spontaneous (no gene).
- Creatine cytosol [periplasm] + H+ [periplasm] -> Creatine cytosol [cytosol] + H+ [cytosol]. Creatine transport via proton symport  reversible  periplasm, encoded by k141_26_44.
- ATP [cytosol] + L-Carnitine [periplasm] + H2O [cytosol] -> ADP [cytosol] + L-Carnitine [cytosol] + H+ [cytosol] + Phosphate [cytosol]. L-carnitine transport via ABC system (periplasm), encoded by k141_50_2.
- L-Carnitine [periplasm] + H+ [periplasm] -> L-Carnitine [cytosol] + H+ [cytosol]. L-carnitine outward transport (H+ antiport), encoded by k141_26_44.
- Creatinine [periplasm] + H+ [periplasm] -> Creatinine [cytosol] + H+ [cytosol]. Cretinine transport via proton symport  reversible  periplasm, no gene assigned.
- ATP [cytosol] + Crotonobetaine [periplasm] + H2O [cytosol] -> ADP [cytosol] + Crotonobetaine [cytosol] + H+ [cytosol] + Phosphate [cytosol]. Crotonobetaine transport via ABC system (periplasm), encoded by k141_50_2.
- Crotonobetaine [periplasm] + H+ [periplasm] <-> Crotonobetaine [cytosol] + H+ [cytosol]. Cronobetaine outward transport (H+ antiport), encoded by k141_26_44.
- ATP [cytosol] + Copper [periplasm] + H2O [cytosol] -> ADP [cytosol] + Copper [cytosol] + H+ [cytosol] + Phosphate [cytosol]. Copper transport via ABC system (periplasm) (EC 3.6.3.4), encoded by k141_28_68 or (k141_53_159 and k141_53_160).
- Carbon monoxide [periplasm] <-> Carbon monoxide [cytosol]. Co transport via diffusion (periplasm to cytosol), spontaneous (no gene).
- D-Alanine [periplasm] + ATP [cytosol] + H2O [cytosol] -> ADP [cytosol] + D-Alanine [cytosol] + H+ [cytosol] + Phosphate [cytosol]. D-alanine transport via ABC peptide transporter, encoded by k141_47_11 and k141_47_12 and k141_47_13 and k141_47_14.
- D-Alanine [periplasm] + H+ [periplasm] -> D-Alanine [cytosol] + H+ [cytosol]. D-alanine transport in via proton symport (periplasm), encoded by k141_50_16.
- H+ [periplasm] + D-Serine [periplasm] -> H+ [cytosol] + D-Serine [cytosol]. D-serine transport in via proton symport (periplasm), encoded by k141_50_16.
- 1-deoxy-D-xylulose [periplasm] + H+ [periplasm] -> 1-deoxy-D-xylulose [cytosol] + H+ [cytosol]. 1-deoxy-d-xyluose transport, no gene assigned.
- Ethanolamine [periplasm] + H+ [periplasm] -> Ethanolamine [cytosol] + H+ [cytosol]. Ethanolamine transport in via proton symport, encoded by k141_53_4.
- Formaldehyde [periplasm] <-> Formaldehyde [cytosol]. Formaldehyde transport via diffusion (periplasm), spontaneous (no gene).
- ATP [cytosol] + Enterochelin [cytosol] + H2O [cytosol] -> ADP [cytosol] + Enterochelin [periplasm] + H+ [cytosol] + Phosphate [cytosol]. Enterochelin transport2 via ABC system periplasm, encoded by k141_50_36.
- D-Fructose [periplasm] + Phosphoenolpyruvate [cytosol] -> D-Fructose 6-phosphate [cytosol] + Pyruvate [cytosol]. Fructose transport via PEP:Pyr PTS (f6p generating) (periplasm), encoded by k141_28_70.
- D-Fructose [periplasm] + Phosphoenolpyruvate [cytosol] -> D-Fructose 1-phosphate [cytosol] + Pyruvate [cytosol]. D-fructose transport via PEP:Pyr PTS (periplasm), encoded by k141_28_70.
- Fumarate [periplasm] + 3 H+ [periplasm] -> Fumarate [cytosol] + 3 H+ [cytosol]. Fumarate transport via proton symport (3 H) (periplasm), encoded by k141_16_58.
- ATP [cytosol] + Sn-Glycero-3-phosphocholine [periplasm] + H2O [cytosol] -> ADP [cytosol] + Sn-Glycero-3-phosphocholine [cytosol] + H+ [cytosol] + Phosphate [cytosol]. Sn-glycerol-3-phosphocholine transport via ABC system (periplasm), encoded by (k141_30_2 and k141_3_14 and k141_50_47) or (k141_30_2 and k141_3_6 and k141_50_47).
- ATP [cytosol] + Sn-Glycero-3-phosphoethanolamine [periplasm] + H2O [cytosol] -> ADP [cytosol] + Sn-Glycero-3-phosphoethanolamine [cytosol] + H+ [cytosol] + Phosphate [cytosol]. Sn-glycerol-3-phosphoethanolamine transport via ABC system (periplasm), encoded by (k141_30_2 and k141_3_14 and k141_50_47) or (k141_30_2 and k141_3_6 and k141_50_47).
- ATP [cytosol] + Glycerophosphoglycerol [periplasm] + H2O [cytosol] -> ADP [cytosol] + Glycerophosphoglycerol [cytosol] + H+ [cytosol] + Phosphate [cytosol]. Sn-glycerol-3-phosphoglycerol transport via ABC system (periplasm), encoded by (k141_30_2 and k141_3_14 and k141_50_47) or (k141_30_2 and k141_3_6 and k141_50_47).
- ATP [cytosol] + Sn-Glycero-3-phospho-1-inositol [periplasm] + H2O [cytosol] -> ADP [cytosol] + Sn-Glycero-3-phospho-1-inositol [cytosol] + H+ [cytosol] + Phosphate [cytosol]. Sn-glycerol-3-phosphoethanolamine transport via ABC system (periplasm), encoded by (k141_30_2 and k141_3_14 and k141_50_47) or (k141_30_2 and k141_3_6 and k141_50_47).
- ATP [cytosol] + Glycerophosphoserine [periplasm] + H2O [cytosol] -> ADP [cytosol] + Glycerophosphoserine [cytosol] + H+ [cytosol] + Phosphate [cytosol]. Sn-glycerol-3-phosphoserine transport via ABC system (periplasm), encoded by (k141_30_2 and k141_3_14 and k141_50_47) or (k141_30_2 and k141_3_6 and k141_50_47).
- ATP [cytosol] + D-Galactose [periplasm] + H2O [cytosol] -> ADP [cytosol] + D-Galactose [cytosol] + H+ [cytosol] + Phosphate [cytosol]. D-galactose transport via ABC system (periplasm) (EC 3.6.3.17), encoded by k141_26_65 or (k141_26_65 and k141_47_42) or (k141_47_41 and k141_47_42) or (k141_26_63 and k141_26_65 and k141_26_66) or (k141_26_63 and k141_26_64 and k141_26_65 and k141_26_66).
- D-Galactose [periplasm] + H+ [periplasm] -> D-Galactose [cytosol] + H+ [cytosol]. D-galactose transport in via proton symport (periplasm), encoded by k141_47_104.
- ATP [cytosol] + D-Glucose [periplasm] + H2O [cytosol] -> ADP [cytosol] + D-Glucose [cytosol] + H+ [cytosol] + Phosphate [cytosol]. D-glucose transport via ABC system (periplasm) (EC 3.6.3.17), encoded by k141_26_65 or (k141_26_65 and k141_47_42) or (k141_28_82 and k141_30_2) or (k141_47_41 and k141_47_42).
- D-Glucose [periplasm] + Phosphoenolpyruvate [cytosol] -> D-Glucose 6-phosphate [cytosol] + Pyruvate [cytosol]. D-glucose transport via PEP:Pyr PTS (periplasm), encoded by k141_28_70.
- D-Glucose [periplasm] + H+ [periplasm] -> D-Glucose [cytosol] + H+ [cytosol]. D-glucose transport in via proton symport (periplasm), encoded by k141_47_104.
- ATP [cytosol] + L-Glutamine [periplasm] + H2O [cytosol] -> ADP [cytosol] + L-Glutamine [cytosol] + H+ [cytosol] + Phosphate [cytosol]. L-glutamine transport via ABC system (periplasm) (EC 3.6.3.21), encoded by (k141_26_105 and k141_52_34) or (k141_26_51 and k141_53_37) or (k141_26_106 and k141_26_51 and k141_53_37) or (k141_26_106 and k141_52_34 and k141_53_37).
- Glutarate [periplasm] + H+ [periplasm] -> Glutarate [cytosol] + H+ [cytosol]. Glutarate reversible transport via symport  periplasm, encoded by k141_26_44.
- ATP [cytosol] + L-Glutamate [periplasm] + H2O [cytosol] -> ADP [cytosol] + L-Glutamate [cytosol] + H+ [cytosol] + Phosphate [cytosol]. L-glutamate transport via ABC system (periplasm) (EC 3.6.3.21), encoded by (k141_26_51 and k141_26_53) or (k141_26_51 and k141_53_36) or (k141_26_106 and k141_26_51 and k141_26_53) or (k141_26_51 and k141_26_53 and k141_53_36).
- D-Glyceraldehyde [periplasm] <-> D-Glyceraldehyde [cytosol]. Glyceraldehyde facilitated diffusion (periplasm), encoded by k141_28_69.
- ATP [cytosol] + Glycerol 3-phosphate [periplasm] + H2O [cytosol] -> ADP [cytosol] + Glycerol 3-phosphate [cytosol] + H+ [cytosol] + Phosphate [cytosol]. Sn-Glycerol 3-phosphate transport via ABC system (periplasm) (EC 3.6.3.20), encoded by (k141_30_2 and k141_3_14 and k141_50_47) or (k141_30_2 and k141_3_6 and k141_50_47).
- Glycerol [cytosol] <-> Glycerol [periplasm]. Glycerol transport via channel (periplasm), encoded by k141_28_69 (can also be spontaneous).
- Guanine [periplasm] + H+ [periplasm] -> Guanine [cytosol] + H+ [cytosol]. Guanine transport in via proton symport (periplasm), encoded by k141_41_46 or k141_47_192.
- Guanine [periplasm] <-> Guanine [cytosol]. Guanine transport via diffusion (periplasm), encoded by k141_47_192 or k141_55_44.
- H2O [periplasm] <-> H2O [cytosol]. H2O transport via diffusion (periplasm), encoded by k141_28_69 or k141_48_27 (can also be spontaneous).
- Mercury charged 2 [periplasm] -> Mercury charged 2 [cytosol]. Mercury  Hg2  transport via diffusion  periplasm to cytoplasm, no gene assigned.
- ATP [cytosol] + H2O [cytosol] + L-Histidine [periplasm] -> ADP [cytosol] + H+ [cytosol] + L-Histidine [cytosol] + Phosphate [cytosol]. L-histidine transport via ABC system (periplasm) (EC 3.6.3.21), encoded by k141_53_36 or (k141_52_34 and k141_53_36) or (k141_26_106 and k141_26_51 and k141_26_53) or (k141_26_52 and k141_52_34 and k141_53_36) or (k141_47_11 and k141_47_12 and k141_47_13 and k141_47_14).
- H+ [periplasm] + L-Histidine [periplasm] -> H+ [cytosol] + L-Histidine [cytosol]. L-histidine reversible transport via proton symport (periplasm), encoded by k141_50_12.
- H+ [periplasm] + Hypoxanthine [periplasm] -> H+ [cytosol] + Hypoxanthine [cytosol]. Hypoxanthine transport in via proton symport (periplasm), encoded by k141_47_192.
- Hypoxanthine [periplasm] <-> Hypoxanthine [cytosol]. Hypoxanthine transport (periplasm), encoded by k141_47_192.
- H+ [periplasm] + Isocitrate [periplasm] -> H+ [cytosol] + Isocitrate [cytosol]. Isocitrate transport in via proton symport, encoded by k141_55_60.
- ATP [cytosol] + H2O [cytosol] + L-Lysine [periplasm] -> ADP [cytosol] + H+ [cytosol] + L-Lysine [cytosol] + Phosphate [cytosol]. L-lysine transport via ABC system (periplasm) (EC 3.6.3.21), encoded by k141_53_36 or (k141_26_105 and k141_26_51) or (k141_26_105 and k141_52_34) or (k141_52_34 and k141_53_36) or (k141_52_33 and k141_52_34 and k141_53_36) or (k141_26_105 and k141_26_108 and k141_26_54 and k141_52_34).
- H+ [periplasm] + L-Lysine [periplasm] -> H+ [cytosol] + L-Lysine [cytosol]. L-lysine transport in via proton symport (periplasm), encoded by k141_69_24.
- ATP [cytosol] + H2O [cytosol] + Maltohexaose [periplasm] -> ADP [cytosol] + H+ [cytosol] + Maltohexaose [cytosol] + Phosphate [cytosol]. Maltohexaose transport via ABC system (periplasm), encoded by (k141_30_2 and k141_3_6 and k141_47_29) or (k141_30_2 and k141_47_29 and k141_50_47) or (k141_30_2 and k141_50_2 and k141_50_47).
- ATP [cytosol] + H2O [cytosol] + Maltose [periplasm] -> ADP [cytosol] + H+ [cytosol] + Maltose [cytosol] + Phosphate [cytosol]. Maltose transport via ABC system (periplasm) (EC 3.6.3.19), encoded by (k141_30_2 and k141_3_6 and k141_47_29) or (k141_30_2 and k141_47_29 and k141_50_47) or (k141_30_2 and k141_50_2 and k141_50_47).
- Maltose [periplasm] + Phosphoenolpyruvate [cytosol] -> Maltose 6'-phosphate [cytosol] + Pyruvate [cytosol]. Maltose transport via PEP:Pyr PTS (periplasm), encoded by k141_28_70.
- D-Mannose [periplasm] + Phosphoenolpyruvate [cytosol] -> D-Mannose 6-phosphate [cytosol] + Pyruvate [cytosol]. D-mannose transport via PEP:Pyr PTS (periplasm), encoded by k141_28_70.
- H+ [periplasm] + Melibiose [periplasm] -> H+ [cytosol] + Melibiose [cytosol]. Melibiose transport in via symport (periplasm), encoded by k141_26_136.
- Methanol [periplasm] <-> Methanol [cytosol]. Methanol reversible transport via diffusion (periplasm), spontaneous (no gene).
- ATP [cytosol] + H2O [cytosol] + D-Methionine [periplasm] -> ADP [cytosol] + H+ [cytosol] + D-Methionine [cytosol] + Phosphate [cytosol]. D-methionine transport via ABC system (periplasm), encoded by (k141_1_16 and k141_1_17) or (k141_1_17 and k141_1_18).
- H+ [periplasm] + S-Methyl-L-methionine [periplasm] -> H+ [cytosol] + S-Methyl-L-methionine [cytosol]. S-methylmethionine permease (periplasm), encoded by k141_69_24.
- ATP [cytosol] + H2O [cytosol] + Nitrate [periplasm] -> ADP [cytosol] + H+ [cytosol] + Nitrate [cytosol] + Phosphate [cytosol]. Nitrate transport via ABC system (periplasm) (EC 3.6.3.26), encoded by k141_70_15.
- ATP [cytosol] + H2O [cytosol] + Ornithine [periplasm] -> ADP [cytosol] + H+ [cytosol] + Ornithine [cytosol] + Phosphate [cytosol]. Ornithine transport via ABC system (periplasm) (EC 3.6.3.21), encoded by k141_53_36 or (k141_52_34 and k141_53_36) or (k141_52_33 and k141_52_34 and k141_53_36) or (k141_26_105 and k141_26_108 and k141_26_54 and k141_52_34).